Citrate cycle (TCA cycle) in Ancylobacter novellus DSM 506
Subsystem of KBase model GCF_000092925.1, a genome-scale metabolic model of Ancylobacter novellus DSM 506. It holds 11 reactions and 10 genes.
The model file names no subsystems; reactions are grouped by the subsystem or pathway that their identifiers have in BiGG, VMH, KEGG or MetaCyc, so a group may be only a fragment of its pathway.

1. (S)-malate:NAD+ oxidoreductase, EC 1.1.1.299, 1.1.1.37
   NAD + L-Malate <=> NADH + Oxaloacetate + H+  (cytosol)
   Genes: SNOV_RS16390
   KEGG R00342

2. acetyl-CoA:oxaloacetate C-acetyltransferase (thioester-hydrolysing), EC 2.3.3.1, 2.3.3.16, 2.3.3.3
   H2O + Acetyl-CoA + Oxaloacetate => CoA + H+ + Citrate  (cytosol)
   Genes: SNOV_RS09135
   KEGG R00351

3. citrate hydro-lyase (cis-aconitate-forming), EC 4.2.1.3, 4.2.1.4
   Citrate <=> H2O + cis-Aconitate  (cytosol)
   Genes: SNOV_RS05110 and SNOV_RS17320
   KEGG R01325

4. isocitrate hydro-lyase (cis-aconitate-forming), EC 4.2.1.3
   Isocitrate <=> H2O + cis-Aconitate  (cytosol)
   Genes: SNOV_RS05110 and SNOV_RS17320
   KEGG R01900

5. Succinate:CoA ligase (ADP-forming), EC 6.2.1.5
   ATP + CoA + Succinate <=> ADP + Phosphate + Succinyl-CoA  (cytosol)
   Genes: SNOV_RS14825 and SNOV_RS14830
   KEGG R00405

6. succinyl-CoA:enzyme N6-(dihydrolipoyl)lysine S-succinyltransferase, EC 2.3.1.61
   Succinyl-CoA + Dihydrolipoamide <=> CoA + S-Succinyldihydrolipoamide  (cytosol)
   Genes: SNOV_RS16400
   KEGG R02570

7. 3-Carboxy-1-hydroxypropyl-ThPP:lipoamde, EC 1.2.4.2
   Lipoamide + 3-Carboxy-1-hydroxypropyl-ThPP <=> TPP + S-Succinyldihydrolipoamide  (cytosol)
   Genes: SNOV_RS16395
   KEGG R03316

8. 2-Oxoglutarate:Thiamin diphosphate 2-oxidoreductase(decarboxylating, EC 1.2.4.2
   2-Oxoglutarate + TPP + H+ => CO2 + 3-Carboxy-1-hydroxypropyl-ThPP  (cytosol)
   Genes: SNOV_RS16395
   KEGG R00621

9. (S)-malate hydro-lyase (fumarate-forming), EC 4.2.1.2
   L-Malate <=> H2O + Fumarate  (cytosol)
   Genes: SNOV_RS15375
   KEGG R01082

10. Isocitrate:NADP+ oxidoreductase (decarboxylating), EC 1.1.1.42
   NADP + Isocitrate <=> NADPH + H+ + Oxalosuccinate  (cytosol)
   Genes: SNOV_RS10780
   KEGG R01899

11. oxalosuccinate carboxy-lyase (2-oxoglutarate-forming), EC 1.1.1.42, 4.1.1.-
   H+ + Oxalosuccinate => CO2 + 2-Oxoglutarate  (cytosol)
   Genes: SNOV_RS10780
   KEGG R00268

Genes: SNOV_RS10780, SNOV_RS16395, SNOV_RS16400, SNOV_RS16390, SNOV_RS14825, SNOV_RS14830, SNOV_RS15375, SNOV_RS05110, SNOV_RS17320, SNOV_RS09135